Cardiolipin Biosynthesis CL(18:2(9Z,12Z)/20:4(5Z,8Z,11Z,14Z)/22:5(4Z,7Z,10Z,13Z,16Z)/20:5(5Z,8Z,11Z,14Z,17Z)) (SMP0218276)

Organism: Homo sapiens
Category: Metabolite Pathway / Metabolic

Summary
Cardiolipin (CL) is an important component of the inner mitochondrial membrane where it constitutes about 20% of the total lipid composition. It is essential for the optimal function of numerous enzymes that are involved in mitochondrial energy metabolism (Wikipedia). Cardiolipin biosynthesis occurs mainly in the mitochondria, but there also exists an alternative synthesis route for CDP-diacylglycerol that takes place in the endoplasmic reticulum. This second route may supplement this pathway. All membrane-localized enzymes are coloured dark green in the image. First, dihydroxyacetone phosphate (or glycerone phosphate) from glycolysis is used by the cytosolic enzyme glycerol-3-phosphate dehydrogenase [NAD(+)] to synthesize sn-glycerol 3-phosphate. Second, the mitochondrial outer membrane enzyme glycerol-3-phosphate acyltransferase esterifies an acyl-group to the sn-1 position of sn-glycerol 3-phosphate to form 1-acyl-sn-glycerol 3-phosphate (lysophosphatidic acid or LPA). Third, the enzyme 1-acyl-sn-glycerol-3-phosphate acyltransferase converts LPA into phosphatidic acid (PA or 1,2-diacyl-sn-glycerol 3-phosphate) by esterifying an acyl-group to the sn-2 position of the glycerol backbone. PA is then transferred to the inner mitochondrial membrane to continue cardiolipin synthesis. Fourth, magnesium-dependent phosphatidate cytidylyltransferase catalyzes the conversion of PA into CDP-diacylglycerol. Fifth, CDP-diacylglycerol--glycerol-3-phosphate 3-phosphatidyltransferase synthesizes phosphatidylglycerophosphate (PGP). Sixth, phosphatidylglycerophosphatase and protein-tyrosine phosphatase dephosphorylates PGP to form phosphatidylglycerol (PG). Last, cardiolipin synthase catalyzes the synthesis of cardiolipin by transferring a phosphatidyl group from a second CDP-diacylglycerol to PG. It requires a divalent metal cation cofactor.

References
PMID 16678169, PMID 21173190, PMID 22409430, PMID 18238778, PMID 16460752, PMID 24549054, PMID 7772607, PMID 14702039, PMID 17974005